One subsystem of AGORA2 Vibrio mimicus MB 451, a genome-scale metabolic model of Vibrio mimicus MB 451, version 2.01: 22 reactions and 32 genes.

1. aspartate kinase, irreversible
   L-aspartate + ATP => 4-Phospho-L-aspartate + ADP  (cytosol)
   Genes: 675806.3.2092.peg or 675806.3.2244.peg or 675806.3.378.peg or 675806.3.69.peg

2. aspartate-semialdehyde dehydrogenase, EC 1.2.1.11
   L-Aspartate 4-semialdehyde + Nicotinamide adenine dinucleotide phosphate + hydrogenphosphate <=> 4-Phospho-L-aspartate + proton + Nicotinamide adenine dinucleotide phosphate - reduced  (cytosol)
   Genes: 675806.3.605_2.peg or 675806.3.677_2.peg
   MetaNetX MNXR832

3. Choline sulfate sulfohydrolase, EC 3.1.6.6
   Choline sulfate + Water => Choline + proton + sulfate  (cytosol)
   Genes: g.2920.peg.2871 or g.2920.peg.3030
   MetaNetX MNXR1156

4. choline dehydrogenase, EC 1.1.1.-, 1.1.1.1
   Choline + Nicotinamide adenine dinucleotide => betaine aldehyde + proton + Nicotinamide adenine dinucleotide - reduced  (cytosol)
   Genes: g.2920.peg.2499 or g.2920.peg.3733
   Rhea 33054; KEGG R08557; MetaNetX MNXR96697

5. homoserine dehydrogenase (NADH), EC 1.1.1.3
   L-homoserine + Nicotinamide adenine dinucleotide <=> L-Aspartate 4-semialdehyde + proton + Nicotinamide adenine dinucleotide - reduced  (cytosol)
   Genes: 675806.3.378_1.peg or 675806.3.69_1.peg
   MetaNetX MNXR3044

6. homoserine dehydrogenase (NADPH), EC 1.1.1.3
   L-homoserine + Nicotinamide adenine dinucleotide phosphate <=> L-Aspartate 4-semialdehyde + proton + Nicotinamide adenine dinucleotide phosphate - reduced  (cytosol)
   Genes: 675806.3.378.peg or 675806.3.69.peg
   MetaNetX MNXR3045

7. homoserine kinase, EC 2.7.1.39
   ATP + L-homoserine => ADP + proton + O-phosphonato-L-homoserine(2-)  (cytosol)
   Genes: 675806.3.379_6.peg
   Rhea 13988; KEGG R01771; MetaNetX MNXR100737

8. Threonine Synthase, EC 4.2.3.1
   Water + O-phosphonato-L-homoserine(2-) => hydrogenphosphate + L-threonine  (cytosol)
   Genes: 675806.3.380.peg
   KEGG R01466; MetaNetX MNXR104846

9. Threonine aldolase
   L-threonine => Acetaldehyde + Glycine  (cytosol)
   Genes: 675806.3.3771.peg

10. glycine-cleavage complex, EC 1.4.4.2
   Glycine + proton + Lipoylprotein => S-Aminomethyldihydrolipoylprotein + Carbon dioxide  (cytosol)
   Genes: g.2920.peg.2330
   MetaNetX MNXR55549

11. glycine cleavage complex, EC 2.1.2.10
   S-Aminomethyldihydrolipoylprotein + 5,6,7,8-Tetrahydrofolate => Dihydrolipolprotein + 5,10-Methylenetetrahydrofolate + Ammonium  (cytosol)
   Genes: (g.2920.peg.2077 and g.2920.peg.2501) or g.2920.peg.3797
   MetaNetX MNXR82977

12. glycine-cleavage complex, EC 1.8.1.4
   Dihydrolipolprotein + Nicotinamide adenine dinucleotide => proton + Lipoylprotein + Nicotinamide adenine dinucleotide - reduced  (cytosol)
   Genes: g.2920.peg.186 or (g.2920.peg.2501 and g.2920.peg.2330) or (unknown gene and g.2920.peg.2501 and unknown gene)
   MetaNetX MNXR2572

13. glycine C-acetyltransferase, EC 2.3.1.29
   Acetyl-CoA + Glycine <=> L-2-amino-3-oxobutanoic acid + Coenzyme A  (cytosol)
   Genes: 675806.3.3213_4.peg
   MetaNetX MNXR69171

14. L-threonine dehydrogenase, EC 1.1.1.103
   Nicotinamide adenine dinucleotide + L-threonine => L-2-amino-3-oxobutanoic acid + proton + Nicotinamide adenine dinucleotide - reduced  (cytosol)
   Genes: 675806.3.3214.peg
   MetaNetX MNXR69968

15. L-Threonine Deaminase, EC 4.3.1.19
   L-threonine => 2-Oxobutanoate + Ammonium  (cytosol)
   Genes: 675806.3.2535_3.peg
   KEGG R00996; MetaNetX MNXR104714

16. 3-Phospho-D-glycerateNAD+ 2-oxidoreductase, EC 1.1.1.95
   3-Phospho-D-glycerate + Nicotinamide adenine dinucleotide <=> 3-phosphonatooxypyruvate(3-) + proton + Nicotinamide adenine dinucleotide - reduced  (cytosol)
   Genes: 675806.3.2359.peg or 675806.3.266.peg or 675806.3.3617.peg
   MetaNetX MNXR4184

17. Phosphoserine Transaminase, EC 2.6.1.52
   3-phosphonatooxypyruvate(3-) + L-glutamate => 2-Oxoglutarate + O-Phospho-L-serine  (cytosol)
   Genes: 675806.3.1523_2.peg
   Rhea 14332; KEGG R04173; MetaNetX MNXR103225

18. Phosphoserine Phosphatase (L-Serine), EC 3.1.3.3
   Water + O-Phospho-L-serine => hydrogenphosphate + L-serine  (cytosol)
   Genes: 675806.3.396_4.peg
   Rhea 21211; KEGG R00582; MetaNetX MNXR103260

19. glycine hydroxymethyltransferase
   L-serine + 5,6,7,8-Tetrahydrofolate => Glycine + Water + 5,10-Methylenetetrahydrofolate  (cytosol)
   Genes: 675806.3.1768.peg or 675806.3.3298.peg

20. serine-pyruvate aminotransferase, EC 2.6.1.51
   Pyruvate + L-serine <=> L-alanine + 3-hydroxypyruvate  (cytosol)
   Genes: g.2920.peg.1836 and g.2920.peg.1836
   KEGG R00585; MetaNetX MNXR104504

21. glycerate dehydrogenase, EC 1.1.1.29
   proton + 3-hydroxypyruvate + Nicotinamide adenine dinucleotide - reduced <=> D-glycerate + Nicotinamide adenine dinucleotide  (cytosol)
   Genes: g.2920.peg.1833 or g.2920.peg.1833
   MetaNetX MNXR2769

22. Glycerate dehydrogenase (NADP), EC 1.1.1.79, 1.1.1.81
   proton + 3-hydroxypyruvate + Nicotinamide adenine dinucleotide phosphate - reduced <=> D-glycerate + Nicotinamide adenine dinucleotide phosphate  (cytosol)
   Genes: g.2920.peg.1833 or g.2920.peg.1833
   MetaNetX MNXR3016

Genes: 675806.3.605_2.peg, 675806.3.677_2.peg, 675806.3.2092.peg, 675806.3.2244.peg, 675806.3.378.peg, 675806.3.69.peg, g.2920.peg.2499, g.2920.peg.3733, g.2920.peg.2871, g.2920.peg.3030, g.2920.peg.2330, g.2920.peg.2077, g.2920.peg.2501, g.2920.peg.3797, g.2920.peg.186, 675806.3.1768.peg, 675806.3.3298.peg, 675806.3.3213_4.peg, g.2920.peg.1833, 675806.3.378_1.peg, 675806.3.69_1.peg, 675806.3.379_6.peg, 675806.3.2359.peg, 675806.3.266.peg, 675806.3.3617.peg, 675806.3.1523_2.peg, 675806.3.396_4.peg, g.2920.peg.1836, 675806.3.3771.peg, 675806.3.3214.peg, 675806.3.2535_3.peg, 675806.3.380.peg

Subsystem: Glycine, serine, alanine, and threonine metabolism